Path2Models BMID000000142296: Lysine biosynthesis
Organism: Streptococcus suis SS12
15 reactions and 13 genes.
The model assigns no subsystems; reactions are grouped by the KEGG pathway of their KEGG reaction, so a group may be only a fragment of its pathway. Arrows are two-way because the pipeline did not curate directions.

1. ATP:L-aspartate 4-phosphotransferase, EC 2.7.2.4
   ATP + L-aspartate(1-) ⇌ 4-phosphonato-L-aspartic acid(2-) + ADP  (intracellular)
   Genes: SSU12_1748

2. L-Aspartate-4-semialdehyde:NADP+ oxidoreductase (phosphorylating), EC 1.2.1.11
   H(+) + 4-phosphonato-L-aspartic acid(2-) + NADPH ⇌ L-aspartate 4-semialdehyde + NADP(+) + phosphate  (intracellular)
   Genes: SSU12_0668

3. L-Homoserine:NAD+ oxidoreductase, EC 1.1.1.3
   H(+) + NADH(2-) + L-aspartate 4-semialdehyde ⇌ L-homoserine zwitterion + NAD(+)  (intracellular)
   Genes: SSU12_0746

4. L-homoserine:NADP+ oxidoreductase, EC 1.1.1.3
   H(+) + L-aspartate 4-semialdehyde + NADPH ⇌ L-homoserine zwitterion + NADP(+)  (intracellular)
   Genes: SSU12_0746

5. 2,3,4,5-Tetrahydrodipicolinate:NADP+ oxidoreductase, EC 1.3.1.26
   H(+) + NADPH + (S)-2,3-dihydrodipicolinate ⇌ (S)-2,3,4,5-tetrahydrodipicolinate(2-) + NADP(+)  (intracellular)
   Genes: SSU12_0770

6. 2,3,4,5-Tetrahydrodipicolinate:NAD+ oxidoreductase, EC 1.3.1.26
   H(+) + NADH(2-) + (S)-2,3-dihydrodipicolinate ⇌ (S)-2,3,4,5-tetrahydrodipicolinate(2-) + NAD(+)  (intracellular)
   Genes: SSU12_0770

7. Succinyl-CoA:2,3,4,5-tetrahydropyridine-2,6-dicarboxylate N-succinyltransferase, EC 2.3.1.117
   H2O + (S)-2,3,4,5-tetrahydrodipicolinate(2-) + succinyl-CoA(5-) ⇌ CoA + L-2-succinylamino-6-oxoheptanedioate(3-)  (intracellular)
   Genes: SSU12_1981

8. L-aspartate-4-semialdehyde hydro-lyase [adding pyruvate and cyclizing; (2S,4S)-4-hydroxy-2,3,4,5-tetrahydrodipicolinate-forming], EC 4.3.3.-, 4.3.3.7
   pyruvate + L-aspartate 4-semialdehyde ⇌ H(+) + H2O + (4S)-4-hydroxy-2,3,4,5-tetrahydro-(2S)-dipicolinate  (intracellular)
   Genes: SSU12_0669

9. UDP-N-acetylmuramoyl-L-alanyl-D-glutamyl-meso-2,6-diaminoheptanedioate:D-alanyl-D-alanine ligase(ADP-forming), EC 6.3.2.10, 6.3.2.15
   H(+) + UDP-N-acetylmuramoyl-L-alanyl-D-glutamyl-6-carboxy-L-lysyl-D-alanyl-D-alanine + ADP + phosphate ⇌ UDP-N-acetylmuramoyl-L-alanyl-D-gamma-glutamyl-meso-2,6-diaminoheptanedioate(4-) + ATP + D-alanyl-D-alanine  (intracellular)
   Genes: SSU12_1246

10. UDP-N-acetylmuramoyl-L-alanyl-D-glutamate:(L)-meso-2,6-diaminoheptanedioate gamma-ligase (ADP-forming), EC 6.3.2.13
   H(+) + UDP-N-acetylmuramoyl-L-alanyl-D-gamma-glutamyl-meso-2,6-diaminoheptanedioate(4-) + ADP + phosphate ⇌ ATP + meso-2,6-diaminopimelic acid dizwitterion + UDP-N-acetylmuramoyl-L-alanyl-D-glutamate(4-)  (intracellular)
   Genes: SSU12_1360

11. meso-2,6-diaminoheptanedioate carboxy-lyase (L-lysine-forming), EC 4.1.1.20
   H(+) + meso-2,6-diaminopimelic acid dizwitterion ⇌ CO(2) + L-lysinium(1+)  (intracellular)
   Genes: SSU12_1655

12. R04467, EC 2.6.1.-
   (S)-2-acetamido-6-oxopimelate(2-) + L-glutamate ⇌ N-acetyl-LL-2,6-diaminopimelate(1-) + 2-oxoglutarate  (intracellular)
   Genes: SSU12_0023

13. N6-Acetyl-LL-2,6-diaminoheptanedioate amidohydrolase, EC 3.5.1.47
   acetate + (2S,6S)-2,6-diaminopimelic acid dizwitterion ⇌ N-acetyl-LL-2,6-diaminopimelate(1-) + H2O  (intracellular)
   Genes: SSU12_1980

14. N-Succinyl-LL-2,6-diaminoheptanedioate amidohydrolase, EC 3.5.1.18
   succinate(2-) + (2S,6S)-2,6-diaminopimelic acid dizwitterion ⇌ N-(3-carboxylatopropionyl)-LL-2,6-diaminopimelate(2-) + H2O  (intracellular)
   Genes: SSU12_1713

15. 2-Hydroxybutane-1,2,4-tricarboxylate hydro-lyase, EC 4.2.1.114, 4.2.1.36, 4.2.1.79
   H2O + but-1-ene-1,2,4-tricarboxylate ⇌ (2R)-homocitrate  (intracellular)
   Genes: SSU12_1108

Genes: SSU12_1748, SSU12_0668, SSU12_0746, SSU12_1246, SSU12_0669, SSU12_0770, SSU12_1981, SSU12_0023, SSU12_1980, SSU12_1713, SSU12_1655, SSU12_1360, SSU12_1108